Lactobacillus apodemi DSM 16634 = JCM 16172 (Tjmoutinho/Lactobacillus): Vitamin B6 metabolism
Organism: Ligilactobacillus apodemi DSM 16634 = JCM 16172
7 reactions and 6 genes.
The model file names no subsystems; reactions are grouped by the subsystem or pathway that their identifiers have in BiGG, VMH, KEGG or MetaCyc, so a group may be only a fragment of its pathway.

1. D-erythrose 4-phosphate:NAD+ oxidoreductase (rxn01331_c), EC 1.2.1.72
   H2O + NAD + D-Erythrose4-phosphate -> NADH + 2 H+ + 4-Phosphoerythronate  (cytosol)
   Genes: 1423724_._4_._peg_._817

2. ATP:pyridoxal 5'-phosphotransferase (rxn00124_c), EC 2.7.1.35
   ATP + Pyridoxal <-> ADP + Pyridoxal phosphate + H+  (cytosol)
   Genes: (1423724_._4_._peg_._1649 or 1423724_._4_._peg_._1799) or 1423724_._4_._peg_._1692

3. O-Phospho-4-hydroxy-L-threonine phospho-lyase (adding water) (rxn03446_c), EC 4.2.3.1
   H2O + 4-(Phosphonooxy)-threonine -> Phosphate + 4-Hydroxy-L-threonine  (cytosol)
   Genes: 1423724_._4_._peg_._1694

4. ATP:pyridoxine 5'-phosphotransferase (rxn01396_c), EC 2.7.1.-, 2.7.1.35
   ATP + Pyridoxol <-> ADP + H+ + Pyridoxine phosphate  (cytosol)
   Genes: (1423724_._4_._peg_._1649 or 1423724_._4_._peg_._1799) or 1423724_._4_._peg_._1692

5. ATP:pyridoxal 5'-phosphotransferase (rxn01807_c), EC 2.7.1.35
   ATP + PM <-> ADP + H+ + Pyridoxamine phosphate  (cytosol)
   Genes: (1423724_._4_._peg_._1649 or 1423724_._4_._peg_._1799) or 1423724_._4_._peg_._1692

6. O-Phospho-4-hydroxy-L-threonine:2-oxoglutarate aminotransferase (rxn03445_c), EC 2.6.1.52
   2-Oxoglutarate + 4-(Phosphonooxy)-threonine <-> L-Glutamate + 2-Oxo-3-hydroxy-4-phosphobutanoate  (cytosol)
   Genes: 1423724_._4_._peg_._2010

7. Pyridoxal 5-phosphate synthase (rxn05144_c)
   L-Glutamine + Glyceraldehyde3-phosphate + D-Ribulose5-phosphate -> 3 H2O + Phosphate + Pyridoxal phosphate + L-Glutamate + H+  (cytosol)